Lactobacillus rhamnosus strain Lr073 (Tjmoutinho/Lactobacillus): Transport (part 1 of 2)
Organism: Lacticaseibacillus rhamnosus
111 reactions and 135 genes.
The model file names no subsystems; reactions are grouped by the subsystem or pathway that their identifiers have in BiGG, VMH, KEGG or MetaCyc, so a group may be only a fragment of its pathway.

1. hydrogenase (ubiquinone-8: 2 protons), EC 1.18.99.1
   2 H+ [cytosol] + H2 [cytosol] + Ubiquinone-8 [cytosol] → 2 H+ [extracellular] + Ubiquinol-8 [cytosol]
   Genes: 47715__SBML_DOT[SBML_DOT__peg_._2120 or 47715__SBML_DOT[SBML_DOT__peg_._2651 or 47715__SBML_DOT[SBML_DOT__peg_._2652

2. L-methionine R-oxide transport via ABC system
   H2O [cytosol] + ATP [cytosol] + L-methionine R-oxide [extracellular] → ADP [cytosol] + Phosphate [cytosol] + H+ [cytosol] + L-methionine R-oxide [cytosol]
   Genes: (47715__SBML_DOT[SBML_DOT__peg_._1794 or 47715__SBML_DOT[SBML_DOT__peg_._184 or 47715__SBML_DOT[SBML_DOT__peg_._2574 or 47715__SBML_DOT[SBML_DOT__peg_._3059 or 47715__SBML_DOT[SBML_DOT__peg_._3271 or 47715__SBML_DOT[SBML_DOT__peg_._937) and 47715__SBML_DOT[SBML_DOT__peg_._492

3. Lead (Pb+2) ABC transporter
   H2O [cytosol] + ATP [cytosol] + Pb [cytosol] → ADP [cytosol] + Phosphate [cytosol] + H+ [cytosol] + Pb [extracellular]
   Genes: 47715__SBML_DOT[SBML_DOT__peg_._2336 or 47715__SBML_DOT[SBML_DOT__peg_._2708 or 47715__SBML_DOT[SBML_DOT__peg_._355

4. glycine transport in/out via proton symport, EC 2.A.3.1.-
   Glycine [extracellular] + H+ [extracellular] ⇌ Glycine [cytosol] + H+ [cytosol]
   Genes: 47715__SBML_DOT[SBML_DOT__peg_._2443

5. oligopeptide-transporting ATPase, EC 3.6.3.23, 3.A.1.5.-
   H2O [cytosol] + ATP [cytosol] + L-alanylglycine [extracellular] → ADP [cytosol] + Phosphate [cytosol] + H+ [cytosol] + L-alanylglycine [cytosol]
   Genes: (47715__SBML_DOT[SBML_DOT__peg_._1541 or 47715__SBML_DOT[SBML_DOT__peg_._2290 or 47715__SBML_DOT[SBML_DOT__peg_._361) or (47715__SBML_DOT[SBML_DOT__peg_._1539 or 47715__SBML_DOT[SBML_DOT__peg_._2287 or 47715__SBML_DOT[SBML_DOT__peg_._363 or 47715__SBML_DOT[SBML_DOT__peg_._544) or (47715__SBML_DOT[SBML_DOT__peg_._1542 or 47715__SBML_DOT[SBML_DOT__peg_._1543 or 47715__SBML_DOT[SBML_DOT__peg_._2289 or 47715__SBML_DOT[SBML_DOT__peg_._362) or (47715__SBML_DOT[SBML_DOT__peg_._1087 or 47715__SBML_DOT[SBML_DOT__peg_._1088 or 47715__SBML_DOT[SBML_DOT__peg_._1665 or 47715__SBML_DOT[SBML_DOT__peg_._22 or 47715__SBML_DOT[SBML_DOT__peg_._2817 or 47715__SBML_DOT[SBML_DOT__peg_._3004 or 47715__SBML_DOT[SBML_DOT__peg_._365 or 47715__SBML_DOT[SBML_DOT__peg_._428 or 47715__SBML_DOT[SBML_DOT__peg_._543 or 47715__SBML_DOT[SBML_DOT__peg_._915)

6. Dipeptide transport via ABC system (ala-thr), EC 3.A.1.5.-
   H2O [cytosol] + ATP [cytosol] + ala-L-Thr-L [extracellular] → ADP [cytosol] + Phosphate [cytosol] + H+ [cytosol] + ala-L-Thr-L [cytosol]
   Genes: (47715__SBML_DOT[SBML_DOT__peg_._1541 or 47715__SBML_DOT[SBML_DOT__peg_._2290 or 47715__SBML_DOT[SBML_DOT__peg_._361) or (47715__SBML_DOT[SBML_DOT__peg_._1539 or 47715__SBML_DOT[SBML_DOT__peg_._2287 or 47715__SBML_DOT[SBML_DOT__peg_._363 or 47715__SBML_DOT[SBML_DOT__peg_._544) or (47715__SBML_DOT[SBML_DOT__peg_._1542 or 47715__SBML_DOT[SBML_DOT__peg_._1543 or 47715__SBML_DOT[SBML_DOT__peg_._2289 or 47715__SBML_DOT[SBML_DOT__peg_._362) or (47715__SBML_DOT[SBML_DOT__peg_._1087 or 47715__SBML_DOT[SBML_DOT__peg_._1088 or 47715__SBML_DOT[SBML_DOT__peg_._1665 or 47715__SBML_DOT[SBML_DOT__peg_._22 or 47715__SBML_DOT[SBML_DOT__peg_._2817 or 47715__SBML_DOT[SBML_DOT__peg_._3004 or 47715__SBML_DOT[SBML_DOT__peg_._365 or 47715__SBML_DOT[SBML_DOT__peg_._428 or 47715__SBML_DOT[SBML_DOT__peg_._543 or 47715__SBML_DOT[SBML_DOT__peg_._915)

7. Dipeptide transport via ABC system (ala-glu), EC 3.A.1.5.-
   H2O [cytosol] + ATP [cytosol] + ala-L-glu-L [extracellular] → ADP [cytosol] + Phosphate [cytosol] + H+ [cytosol] + ala-L-glu-L [cytosol]
   Genes: (47715__SBML_DOT[SBML_DOT__peg_._1541 or 47715__SBML_DOT[SBML_DOT__peg_._2290 or 47715__SBML_DOT[SBML_DOT__peg_._361) or (47715__SBML_DOT[SBML_DOT__peg_._1539 or 47715__SBML_DOT[SBML_DOT__peg_._2287 or 47715__SBML_DOT[SBML_DOT__peg_._363 or 47715__SBML_DOT[SBML_DOT__peg_._544) or (47715__SBML_DOT[SBML_DOT__peg_._1542 or 47715__SBML_DOT[SBML_DOT__peg_._1543 or 47715__SBML_DOT[SBML_DOT__peg_._2289 or 47715__SBML_DOT[SBML_DOT__peg_._362) or (47715__SBML_DOT[SBML_DOT__peg_._1087 or 47715__SBML_DOT[SBML_DOT__peg_._1088 or 47715__SBML_DOT[SBML_DOT__peg_._1665 or 47715__SBML_DOT[SBML_DOT__peg_._22 or 47715__SBML_DOT[SBML_DOT__peg_._2817 or 47715__SBML_DOT[SBML_DOT__peg_._3004 or 47715__SBML_DOT[SBML_DOT__peg_._365 or 47715__SBML_DOT[SBML_DOT__peg_._428 or 47715__SBML_DOT[SBML_DOT__peg_._543 or 47715__SBML_DOT[SBML_DOT__peg_._915)

8. salicin transport via PEP:Pyr PTS
   Phosphoenolpyruvate [cytosol] + Salicin [extracellular] ⇌ Pyruvate [cytosol] + Salicin-6P [cytosol]
   Genes: (47715__SBML_DOT[SBML_DOT__peg_._1381 or 47715__SBML_DOT[SBML_DOT__peg_._144 or 47715__SBML_DOT[SBML_DOT__peg_._1614 or 47715__SBML_DOT[SBML_DOT__peg_._3103 or 47715__SBML_DOT[SBML_DOT__peg_._369) and (47715__SBML_DOT[SBML_DOT__peg_._1381 or 47715__SBML_DOT[SBML_DOT__peg_._144 or 47715__SBML_DOT[SBML_DOT__peg_._1614 or 47715__SBML_DOT[SBML_DOT__peg_._3103 or 47715__SBML_DOT[SBML_DOT__peg_._369) and (47715__SBML_DOT[SBML_DOT__peg_._1381 or 47715__SBML_DOT[SBML_DOT__peg_._144 or 47715__SBML_DOT[SBML_DOT__peg_._1614 or 47715__SBML_DOT[SBML_DOT__peg_._3103 or 47715__SBML_DOT[SBML_DOT__peg_._369) and (47715__SBML_DOT[SBML_DOT__peg_._2534 or 47715__SBML_DOT[SBML_DOT__peg_._2677)

9. D-glucosamine transport via PEP:Pyr PTS
   Phosphoenolpyruvate [cytosol] + GLUM [extracellular] ⇌ Pyruvate [cytosol] + D-Glucosamine phosphate [cytosol]
   Genes: 47715__SBML_DOT[SBML_DOT__peg_._2534 or 47715__SBML_DOT[SBML_DOT__peg_._2677

10. D-fructose transport via PEP:Pyr PTS
   Phosphoenolpyruvate [cytosol] + D-Fructose [extracellular] ⇌ Pyruvate [cytosol] + D-fructose-1-phosphate [cytosol]
   Genes: (47715__SBML_DOT[SBML_DOT__peg_._1380 or 47715__SBML_DOT[SBML_DOT__peg_._1676 or 47715__SBML_DOT[SBML_DOT__peg_._178 or 47715__SBML_DOT[SBML_DOT__peg_._2911) and (47715__SBML_DOT[SBML_DOT__peg_._1380 or 47715__SBML_DOT[SBML_DOT__peg_._1676 or 47715__SBML_DOT[SBML_DOT__peg_._178 or 47715__SBML_DOT[SBML_DOT__peg_._2911) and (47715__SBML_DOT[SBML_DOT__peg_._1380 or 47715__SBML_DOT[SBML_DOT__peg_._1676 or 47715__SBML_DOT[SBML_DOT__peg_._2911) and (47715__SBML_DOT[SBML_DOT__peg_._2534 or 47715__SBML_DOT[SBML_DOT__peg_._2677)

11. mannitol transport via PEP:Pyr PTS
   Phosphoenolpyruvate [cytosol] + D-Mannitol [extracellular] ⇌ Pyruvate [cytosol] + D-mannitol-1-phosphate [cytosol]
   Genes: (47715__SBML_DOT[SBML_DOT__peg_._2534 or 47715__SBML_DOT[SBML_DOT__peg_._2677) and 47715__SBML_DOT[SBML_DOT__peg_._65 and 47715__SBML_DOT[SBML_DOT__peg_._65 and 47715__SBML_DOT[SBML_DOT__peg_._67

12. maltose transport via PEP:Pyr PTS
   Phosphoenolpyruvate [cytosol] + Maltose [extracellular] ⇌ Pyruvate [cytosol] + maltose-6-phosphate [cytosol]
   Genes: (47715__SBML_DOT[SBML_DOT__peg_._2113 or 47715__SBML_DOT[SBML_DOT__peg_._3367) and (47715__SBML_DOT[SBML_DOT__peg_._2113 or 47715__SBML_DOT[SBML_DOT__peg_._3367) and (47715__SBML_DOT[SBML_DOT__peg_._2534 or 47715__SBML_DOT[SBML_DOT__peg_._2677)

13. sucrose transport via PEP:Pyr PTS
   Phosphoenolpyruvate [cytosol] + Sucrose [extracellular] ⇌ Pyruvate [cytosol] + 6-Phosphosucrose [cytosol]
   Genes: (47715__SBML_DOT[SBML_DOT__peg_._2364 or 47715__SBML_DOT[SBML_DOT__peg_._2673) and (47715__SBML_DOT[SBML_DOT__peg_._2364 or 47715__SBML_DOT[SBML_DOT__peg_._2673) and (47715__SBML_DOT[SBML_DOT__peg_._2534 or 47715__SBML_DOT[SBML_DOT__peg_._2677)

14. Galactitol transport via PEP:Pyr PTS
   Phosphoenolpyruvate [cytosol] + Dulcose [extracellular] ⇌ Pyruvate [cytosol] + Galactitol 1-phosphate [cytosol]
   Genes: (47715__SBML_DOT[SBML_DOT__peg_._1059 or 47715__SBML_DOT[SBML_DOT__peg_._3423) and (47715__SBML_DOT[SBML_DOT__peg_._2534 or 47715__SBML_DOT[SBML_DOT__peg_._2677)

15. N-Acetyl-D-glucosamine transport via PEP:Pyr PTS
   Phosphoenolpyruvate [cytosol] + N-Acetyl-D-glucosamine [extracellular] ⇌ Pyruvate [cytosol] + N-Acetyl-D-glucosamine 6-phosphate [cytosol]
   Genes: 47715__SBML_DOT[SBML_DOT__peg_._2534 or 47715__SBML_DOT[SBML_DOT__peg_._2677

16. arbutin transport via PEP:Pyr PTS
   Phosphoenolpyruvate [cytosol] + Ursin [extracellular] ⇌ Pyruvate [cytosol] + Arbutin-6P [cytosol]
   Genes: (47715__SBML_DOT[SBML_DOT__peg_._1381 or 47715__SBML_DOT[SBML_DOT__peg_._144 or 47715__SBML_DOT[SBML_DOT__peg_._1614 or 47715__SBML_DOT[SBML_DOT__peg_._3103 or 47715__SBML_DOT[SBML_DOT__peg_._369) and (47715__SBML_DOT[SBML_DOT__peg_._1381 or 47715__SBML_DOT[SBML_DOT__peg_._144 or 47715__SBML_DOT[SBML_DOT__peg_._1614 or 47715__SBML_DOT[SBML_DOT__peg_._3103 or 47715__SBML_DOT[SBML_DOT__peg_._369) and (47715__SBML_DOT[SBML_DOT__peg_._1381 or 47715__SBML_DOT[SBML_DOT__peg_._144 or 47715__SBML_DOT[SBML_DOT__peg_._1614 or 47715__SBML_DOT[SBML_DOT__peg_._3103 or 47715__SBML_DOT[SBML_DOT__peg_._369) and (47715__SBML_DOT[SBML_DOT__peg_._2534 or 47715__SBML_DOT[SBML_DOT__peg_._2677)

17. Lactose transport via PEP:Pyr PTS
   Phosphoenolpyruvate [cytosol] + LACT [extracellular] ⇌ Pyruvate [cytosol] + Lactose-6-phosphate [cytosol]
   Genes: (47715__SBML_DOT[SBML_DOT__peg_._2131 or 47715__SBML_DOT[SBML_DOT__peg_._2523) or (47715__SBML_DOT[SBML_DOT__peg_._2133 or 47715__SBML_DOT[SBML_DOT__peg_._2525) or (47715__SBML_DOT[SBML_DOT__peg_._2131 or 47715__SBML_DOT[SBML_DOT__peg_._2523)

18. D-sorbitol transport via PEP:Pyr PTS
   Phosphoenolpyruvate [cytosol] + Sorbitol [extracellular] ⇌ Pyruvate [cytosol] + Sorbitol 6-phosphate [cytosol]
   Genes: (47715__SBML_DOT[SBML_DOT__peg_._2534 or 47715__SBML_DOT[SBML_DOT__peg_._2677) and 47715__SBML_DOT[SBML_DOT__peg_._288 and 47715__SBML_DOT[SBML_DOT__peg_._290

19. D-mannose transport via PEP:Pyr PTS
   Phosphoenolpyruvate [cytosol] + D-Mannose [extracellular] ⇌ Pyruvate [cytosol] + D-mannose-6-phosphate [cytosol]
   Genes: 47715__SBML_DOT[SBML_DOT__peg_._1631 or ((47715__SBML_DOT[SBML_DOT__peg_._1629 or 47715__SBML_DOT[SBML_DOT__peg_._2863) and (47715__SBML_DOT[SBML_DOT__peg_._2534 or 47715__SBML_DOT[SBML_DOT__peg_._2677) and 47715__SBML_DOT[SBML_DOT__peg_._1629 and 47715__SBML_DOT[SBML_DOT__peg_._1630)

20. D-glucose transport via PEP:Pyr PTS
   D-Glucose [extracellular] + Phosphoenolpyruvate [cytosol] ⇌ Pyruvate [cytosol] + D-glucose-6-phosphate [cytosol]
   Genes: (47715__SBML_DOT[SBML_DOT__peg_._2534 or 47715__SBML_DOT[SBML_DOT__peg_._2677) or ((47715__SBML_DOT[SBML_DOT__peg_._2113 or 47715__SBML_DOT[SBML_DOT__peg_._3367) and (47715__SBML_DOT[SBML_DOT__peg_._2113 or 47715__SBML_DOT[SBML_DOT__peg_._3367))

21. trehalose transport via PEP:Pyr PTS
   Phosphoenolpyruvate [cytosol] + TRHL [extracellular] ⇌ Pyruvate [cytosol] + Trehalose 6-phosphate [cytosol]
   Genes: (47715__SBML_DOT[SBML_DOT__peg_._2534 or 47715__SBML_DOT[SBML_DOT__peg_._2677) and 47715__SBML_DOT[SBML_DOT__peg_._3123 and 47715__SBML_DOT[SBML_DOT__peg_._3123

22. cellobiose transport via PEP:Pyr PTS
   Phosphoenolpyruvate [cytosol] + CELB [extracellular] ⇌ Pyruvate [cytosol] + cellobiose 6-phoshate [cytosol]
   Genes: ((47715__SBML_DOT[SBML_DOT__peg_._1112 or 47715__SBML_DOT[SBML_DOT__peg_._2458 or 47715__SBML_DOT[SBML_DOT__peg_._2735 or 47715__SBML_DOT[SBML_DOT__peg_._3081) and (47715__SBML_DOT[SBML_DOT__peg_._1115 or 47715__SBML_DOT[SBML_DOT__peg_._1672 or 47715__SBML_DOT[SBML_DOT__peg_._2733)) or (47715__SBML_DOT[SBML_DOT__peg_._1114 or 47715__SBML_DOT[SBML_DOT__peg_._2732 or 47715__SBML_DOT[SBML_DOT__peg_._3026)

23. Cadmium-translocating P-type ATPase, EC 3.6.3.3, 3.6.3.46, 3.A.3.-.-
   H2O [cytosol] + ATP [cytosol] + Cd2+ [cytosol] → ADP [cytosol] + Phosphate [cytosol] + H+ [cytosol] + Cd2+ [extracellular]
   Genes: 47715__SBML_DOT[SBML_DOT__peg_._2336 or 47715__SBML_DOT[SBML_DOT__peg_._2708 or 47715__SBML_DOT[SBML_DOT__peg_._355

24. ATP phosphohydrolase (glycerol-3-phosphate-importing), EC 3.6.3.20, 7.6.2.j
   H2O [cytosol] + ATP [cytosol] + Glycerol-3-phosphate [extracellular] → ADP [cytosol] + Phosphate [cytosol] + H+ [cytosol] + Glycerol-3-phosphate [cytosol]
   Genes: 47715__SBML_DOT[SBML_DOT__peg_._1179 or 47715__SBML_DOT[SBML_DOT__peg_._1177 or 47715__SBML_DOT[SBML_DOT__peg_._1178

25. H2Ot5
   H2O [cytosol] → H2O [extracellular]

26. oligopeptide-transporting ATPase, EC 3.6.3.23, 3.A.1.5.-
   H2O [cytosol] + ATP [cytosol] + Cys-Gly [extracellular] → ADP [cytosol] + Phosphate [cytosol] + H+ [cytosol] + Cys-Gly [cytosol]
   Genes: (47715__SBML_DOT[SBML_DOT__peg_._1541 or 47715__SBML_DOT[SBML_DOT__peg_._2290 or 47715__SBML_DOT[SBML_DOT__peg_._361) or (47715__SBML_DOT[SBML_DOT__peg_._1539 or 47715__SBML_DOT[SBML_DOT__peg_._2287 or 47715__SBML_DOT[SBML_DOT__peg_._363 or 47715__SBML_DOT[SBML_DOT__peg_._544) or (47715__SBML_DOT[SBML_DOT__peg_._1542 or 47715__SBML_DOT[SBML_DOT__peg_._1543 or 47715__SBML_DOT[SBML_DOT__peg_._2289 or 47715__SBML_DOT[SBML_DOT__peg_._362) or (47715__SBML_DOT[SBML_DOT__peg_._1087 or 47715__SBML_DOT[SBML_DOT__peg_._1088 or 47715__SBML_DOT[SBML_DOT__peg_._1665 or 47715__SBML_DOT[SBML_DOT__peg_._22 or 47715__SBML_DOT[SBML_DOT__peg_._2817 or 47715__SBML_DOT[SBML_DOT__peg_._3004 or 47715__SBML_DOT[SBML_DOT__peg_._365 or 47715__SBML_DOT[SBML_DOT__peg_._428 or 47715__SBML_DOT[SBML_DOT__peg_._543 or 47715__SBML_DOT[SBML_DOT__peg_._915)

27. D-gluconate transport via proton symport, reversible
   H+ [extracellular] + GLCN [extracellular] ⇌ H+ [cytosol] + GLCN [cytosol]
   Genes: 47715__SBML_DOT[SBML_DOT__peg_._3051

28. Ammonia transport via diffusion
   NH3 [extracellular] ⇌ NH3 [cytosol]
   Genes: 47715__SBML_DOT[SBML_DOT__peg_._1921 or 47715__SBML_DOT[SBML_DOT__peg_._587

29. hexanesulfonate transport via ABC system
   H2O [cytosol] + ATP [cytosol] + hexanesulfonate [extracellular] → ADP [cytosol] + Phosphate [cytosol] + H+ [cytosol] + hexanesulfonate [cytosol]
   Genes: 47715__SBML_DOT[SBML_DOT__peg_._2267

30. iron (II) transport via ABC system
   H2O [cytosol] + ATP [cytosol] + Fe2+ [extracellular] → ADP [cytosol] + Phosphate [cytosol] + H+ [cytosol] + Fe2+ [cytosol]
   Genes: 47715__SBML_DOT[SBML_DOT__peg_._2076 or 47715__SBML_DOT[SBML_DOT__peg_._943 or 47715__SBML_DOT[SBML_DOT__peg_._944

31. oligopeptide-transporting ATPase, EC 3.6.3.23, 3.A.1.5.-
   H2O [cytosol] + ATP [cytosol] + Gly-Met [extracellular] → ADP [cytosol] + Phosphate [cytosol] + H+ [cytosol] + Gly-Met [cytosol]
   Genes: (47715__SBML_DOT[SBML_DOT__peg_._1541 or 47715__SBML_DOT[SBML_DOT__peg_._2290 or 47715__SBML_DOT[SBML_DOT__peg_._361) or (47715__SBML_DOT[SBML_DOT__peg_._1539 or 47715__SBML_DOT[SBML_DOT__peg_._2287 or 47715__SBML_DOT[SBML_DOT__peg_._363 or 47715__SBML_DOT[SBML_DOT__peg_._544) or (47715__SBML_DOT[SBML_DOT__peg_._1542 or 47715__SBML_DOT[SBML_DOT__peg_._1543 or 47715__SBML_DOT[SBML_DOT__peg_._2289 or 47715__SBML_DOT[SBML_DOT__peg_._362) or (47715__SBML_DOT[SBML_DOT__peg_._1087 or 47715__SBML_DOT[SBML_DOT__peg_._1088 or 47715__SBML_DOT[SBML_DOT__peg_._1665 or 47715__SBML_DOT[SBML_DOT__peg_._22 or 47715__SBML_DOT[SBML_DOT__peg_._2817 or 47715__SBML_DOT[SBML_DOT__peg_._3004 or 47715__SBML_DOT[SBML_DOT__peg_._365 or 47715__SBML_DOT[SBML_DOT__peg_._428 or 47715__SBML_DOT[SBML_DOT__peg_._543 or 47715__SBML_DOT[SBML_DOT__peg_._915)

32. phosphate-transporting ATPase, EC 3.6.3.27, 3.A.1.7.-, 7.3.2.1
   H2O [cytosol] + ATP [cytosol] + Phosphate [extracellular] ⇌ ADP [cytosol] + 2 Phosphate [cytosol] + H+ [cytosol]
   Genes: (47715__SBML_DOT[SBML_DOT__peg_._2427 or 47715__SBML_DOT[SBML_DOT__peg_._3218) and (47715__SBML_DOT[SBML_DOT__peg_._3214 or 47715__SBML_DOT[SBML_DOT__peg_._3215) and 47715__SBML_DOT[SBML_DOT__peg_._3216 and 47715__SBML_DOT[SBML_DOT__peg_._3217

33. nonpolar-amino-acid-transporting ATPase, EC 3.6.3.22
   H2O [cytosol] + ATP [cytosol] + L-Methionine [extracellular] → ADP [cytosol] + Phosphate [cytosol] + L-Methionine [cytosol] + H+ [cytosol]
   Genes: (47715__SBML_DOT[SBML_DOT__peg_._1794 or 47715__SBML_DOT[SBML_DOT__peg_._184 or 47715__SBML_DOT[SBML_DOT__peg_._2574 or 47715__SBML_DOT[SBML_DOT__peg_._3059 or 47715__SBML_DOT[SBML_DOT__peg_._3271 or 47715__SBML_DOT[SBML_DOT__peg_._937) and 47715__SBML_DOT[SBML_DOT__peg_._492

34. cytochrome oxidase bo3 (ubiquinol-8: 2.5 protons)
   0.5 O2 [cytosol] + 2.5 H+ [cytosol] + Ubiquinol-8 [cytosol] → H2O [cytosol] + 2.5 H+ [extracellular] + Ubiquinone-8 [cytosol]
   Genes: (47715__SBML_DOT[SBML_DOT__peg_._2120 or 47715__SBML_DOT[SBML_DOT__peg_._2651 or 47715__SBML_DOT[SBML_DOT__peg_._2652) and (47715__SBML_DOT[SBML_DOT__peg_._2121 or 47715__SBML_DOT[SBML_DOT__peg_._2651 or 47715__SBML_DOT[SBML_DOT__peg_._2652)

35. Choline ABC transport
   H2O [cytosol] + ATP [cytosol] + Choline sulfate [extracellular] → ADP [cytosol] + Phosphate [cytosol] + H+ [cytosol] + Choline sulfate [cytosol]
   Genes: 47715__SBML_DOT[SBML_DOT__peg_._559

36. zinc transport via ABC system, EC 3.A.1.15.-, 7.2.2.s
   H2O [cytosol] + ATP [cytosol] + Zn2+ [extracellular] → ADP [cytosol] + Phosphate [cytosol] + Zn2+ [cytosol] + H+ [cytosol]
   Genes: 47715__SBML_DOT[SBML_DOT__peg_._3049

37. choline transport via ABC system
   H2O [cytosol] + ATP [cytosol] + Choline [extracellular] → ADP [cytosol] + Phosphate [cytosol] + H+ [cytosol] + Choline [cytosol]
   Genes: 47715__SBML_DOT[SBML_DOT__peg_._559

38. oligopeptide-transporting ATPase, EC 3.6.3.23, 3.A.1.5.-
   H2O [cytosol] + ATP [cytosol] + ala-L-asp-L [extracellular] → ADP [cytosol] + Phosphate [cytosol] + H+ [cytosol] + ala-L-asp-L [cytosol]
   Genes: (47715__SBML_DOT[SBML_DOT__peg_._1541 or 47715__SBML_DOT[SBML_DOT__peg_._2290 or 47715__SBML_DOT[SBML_DOT__peg_._361) or (47715__SBML_DOT[SBML_DOT__peg_._1539 or 47715__SBML_DOT[SBML_DOT__peg_._2287 or 47715__SBML_DOT[SBML_DOT__peg_._363 or 47715__SBML_DOT[SBML_DOT__peg_._544) or (47715__SBML_DOT[SBML_DOT__peg_._1542 or 47715__SBML_DOT[SBML_DOT__peg_._1543 or 47715__SBML_DOT[SBML_DOT__peg_._2289 or 47715__SBML_DOT[SBML_DOT__peg_._362) or (47715__SBML_DOT[SBML_DOT__peg_._1087 or 47715__SBML_DOT[SBML_DOT__peg_._1088 or 47715__SBML_DOT[SBML_DOT__peg_._1665 or 47715__SBML_DOT[SBML_DOT__peg_._22 or 47715__SBML_DOT[SBML_DOT__peg_._2817 or 47715__SBML_DOT[SBML_DOT__peg_._3004 or 47715__SBML_DOT[SBML_DOT__peg_._365 or 47715__SBML_DOT[SBML_DOT__peg_._428 or 47715__SBML_DOT[SBML_DOT__peg_._543 or 47715__SBML_DOT[SBML_DOT__peg_._915)

39. melibiose transport in via symport
   H+ [extracellular] + Melibiose [extracellular] ⇌ H+ [cytosol] + Melibiose [cytosol]
   Genes: 47715__SBML_DOT[SBML_DOT__peg_._137 or 47715__SBML_DOT[SBML_DOT__peg_._883

40. ethanesulfonate transport via ABC system
   H2O [cytosol] + ATP [cytosol] + ethanesulfonate [extracellular] → ADP [cytosol] + Phosphate [cytosol] + H+ [cytosol] + ethanesulfonate [cytosol]
   Genes: 47715__SBML_DOT[SBML_DOT__peg_._2267

41. ATP phosphohydrolase (taurine-importing), EC 3.6.3.36, 3.A.1.17.-
   H2O [cytosol] + ATP [cytosol] + Taurine [extracellular] → ADP [cytosol] + Phosphate [cytosol] + H+ [cytosol] + Taurine [cytosol]
   Genes: 47715__SBML_DOT[SBML_DOT__peg_._2267

42. Gly-Phe ABC transporters, EC 3.A.1.5.-
   H2O [cytosol] + ATP [cytosol] + Gly-Phe [extracellular] → ADP [cytosol] + Phosphate [cytosol] + H+ [cytosol] + Gly-Phe [cytosol]
   Genes: (47715__SBML_DOT[SBML_DOT__peg_._1541 or 47715__SBML_DOT[SBML_DOT__peg_._2290 or 47715__SBML_DOT[SBML_DOT__peg_._361) or (47715__SBML_DOT[SBML_DOT__peg_._1539 or 47715__SBML_DOT[SBML_DOT__peg_._2287 or 47715__SBML_DOT[SBML_DOT__peg_._363 or 47715__SBML_DOT[SBML_DOT__peg_._544) or (47715__SBML_DOT[SBML_DOT__peg_._1542 or 47715__SBML_DOT[SBML_DOT__peg_._1543 or 47715__SBML_DOT[SBML_DOT__peg_._2289 or 47715__SBML_DOT[SBML_DOT__peg_._362) or (47715__SBML_DOT[SBML_DOT__peg_._1087 or 47715__SBML_DOT[SBML_DOT__peg_._1088 or 47715__SBML_DOT[SBML_DOT__peg_._1665 or 47715__SBML_DOT[SBML_DOT__peg_._22 or 47715__SBML_DOT[SBML_DOT__peg_._2817 or 47715__SBML_DOT[SBML_DOT__peg_._3004 or 47715__SBML_DOT[SBML_DOT__peg_._365 or 47715__SBML_DOT[SBML_DOT__peg_._428 or 47715__SBML_DOT[SBML_DOT__peg_._543 or 47715__SBML_DOT[SBML_DOT__peg_._915)

43. D-serine transport via proton symport, EC 2.A.3.1.-
   H+ [extracellular] + D-Serine [extracellular] ⇌ H+ [cytosol] + D-Serine [cytosol]
   Genes: 47715__SBML_DOT[SBML_DOT__peg_._2443

44. SERt2, EC 2.A.42.-.-
   L-Serine [extracellular] + H+ [extracellular] ⇌ L-Serine [cytosol] + H+ [cytosol]
   Genes: 47715__SBML_DOT[SBML_DOT__peg_._2443

45. D-xylose transport in via proton symport
   H+ [extracellular] + Xylose [extracellular] ⇌ H+ [cytosol] + Xylose [cytosol]
   Genes: 47715__SBML_DOT[SBML_DOT__peg_._2846

46. D-methionine transport via ABC system, EC 7.4.2.j
   H2O [cytosol] + ATP [cytosol] + D-Methionine [extracellular] → ADP [cytosol] + Phosphate [cytosol] + H+ [cytosol] + D-Methionine [cytosol]
   Genes: (47715__SBML_DOT[SBML_DOT__peg_._1794 or 47715__SBML_DOT[SBML_DOT__peg_._184 or 47715__SBML_DOT[SBML_DOT__peg_._2574 or 47715__SBML_DOT[SBML_DOT__peg_._3059 or 47715__SBML_DOT[SBML_DOT__peg_._3271 or 47715__SBML_DOT[SBML_DOT__peg_._937) and 47715__SBML_DOT[SBML_DOT__peg_._492

47. Butyro-betaine ABC transport
   H2O [cytosol] + ATP [cytosol] + Butyro-betaine [extracellular] → ADP [cytosol] + Phosphate [cytosol] + H+ [cytosol] + Butyro-betaine [cytosol]
   Genes: (47715__SBML_DOT[SBML_DOT__peg_._108 or 47715__SBML_DOT[SBML_DOT__peg_._2952) and (47715__SBML_DOT[SBML_DOT__peg_._109 or 47715__SBML_DOT[SBML_DOT__peg_._2953) and (47715__SBML_DOT[SBML_DOT__peg_._109 or 47715__SBML_DOT[SBML_DOT__peg_._2954)

48. Gly-Cys ABC transporters, EC 3.A.1.5.-
   H2O [cytosol] + ATP [cytosol] + Gly-Cys [extracellular] → ADP [cytosol] + Phosphate [cytosol] + H+ [cytosol] + Gly-Cys [cytosol]
   Genes: (47715__SBML_DOT[SBML_DOT__peg_._1541 or 47715__SBML_DOT[SBML_DOT__peg_._2290 or 47715__SBML_DOT[SBML_DOT__peg_._361) or (47715__SBML_DOT[SBML_DOT__peg_._1539 or 47715__SBML_DOT[SBML_DOT__peg_._2287 or 47715__SBML_DOT[SBML_DOT__peg_._363 or 47715__SBML_DOT[SBML_DOT__peg_._544) or (47715__SBML_DOT[SBML_DOT__peg_._1542 or 47715__SBML_DOT[SBML_DOT__peg_._1543 or 47715__SBML_DOT[SBML_DOT__peg_._2289 or 47715__SBML_DOT[SBML_DOT__peg_._362) or (47715__SBML_DOT[SBML_DOT__peg_._1087 or 47715__SBML_DOT[SBML_DOT__peg_._1088 or 47715__SBML_DOT[SBML_DOT__peg_._1665 or 47715__SBML_DOT[SBML_DOT__peg_._22 or 47715__SBML_DOT[SBML_DOT__peg_._2817 or 47715__SBML_DOT[SBML_DOT__peg_._3004 or 47715__SBML_DOT[SBML_DOT__peg_._365 or 47715__SBML_DOT[SBML_DOT__peg_._428 or 47715__SBML_DOT[SBML_DOT__peg_._543 or 47715__SBML_DOT[SBML_DOT__peg_._915)

49. Xanthine ion-coupled transport, EC 2.A.40.-.-
   H+ [extracellular] + XAN [extracellular] ⇌ H+ [cytosol] + XAN [cytosol]
   Genes: 47715__SBML_DOT[SBML_DOT__peg_._1017 or 47715__SBML_DOT[SBML_DOT__peg_._1018 or 47715__SBML_DOT[SBML_DOT__peg_._1136

50. oligopeptide-transporting ATPase, EC 3.6.3.23, 3.A.1.5.-
   H2O [cytosol] + ATP [cytosol] + Gly-Gln [extracellular] → ADP [cytosol] + Phosphate [cytosol] + H+ [cytosol] + Gly-Gln [cytosol]
   Genes: (47715__SBML_DOT[SBML_DOT__peg_._1541 or 47715__SBML_DOT[SBML_DOT__peg_._2290 or 47715__SBML_DOT[SBML_DOT__peg_._361) or (47715__SBML_DOT[SBML_DOT__peg_._1539 or 47715__SBML_DOT[SBML_DOT__peg_._2287 or 47715__SBML_DOT[SBML_DOT__peg_._363 or 47715__SBML_DOT[SBML_DOT__peg_._544) or (47715__SBML_DOT[SBML_DOT__peg_._1542 or 47715__SBML_DOT[SBML_DOT__peg_._1543 or 47715__SBML_DOT[SBML_DOT__peg_._2289 or 47715__SBML_DOT[SBML_DOT__peg_._362) or (47715__SBML_DOT[SBML_DOT__peg_._1087 or 47715__SBML_DOT[SBML_DOT__peg_._1088 or 47715__SBML_DOT[SBML_DOT__peg_._1665 or 47715__SBML_DOT[SBML_DOT__peg_._22 or 47715__SBML_DOT[SBML_DOT__peg_._2817 or 47715__SBML_DOT[SBML_DOT__peg_._3004 or 47715__SBML_DOT[SBML_DOT__peg_._365 or 47715__SBML_DOT[SBML_DOT__peg_._428 or 47715__SBML_DOT[SBML_DOT__peg_._543 or 47715__SBML_DOT[SBML_DOT__peg_._915)